Tryptophan metabolism in Spiroplasma diminutum CUAS-1
Subsystem of KBase model GCF_000439455.1, a genome-scale metabolic model of Spiroplasma diminutum CUAS-1. It holds 3 reactions.
The model file names no subsystems; reactions are grouped by the subsystem or pathway that their identifiers have in BiGG, VMH, KEGG or MetaCyc, so a group may be only a fragment of its pathway.

1. L-Kynurenine hydrolase, EC 3.7.1.3
   L-Alanine + H+ + Anthranilate -> H2O + L-Kynurenine  (cytosol)

2. N-Formyl-L-kynurenine amidohydrolase, EC 3.5.1.9
   Formate + H+ + L-Kynurenine -> H2O + N-Formylkynurenine  (cytosol)

3. L-tryptophan:oxygen 2,3-oxidoreductase (decyclizing), EC 1.13.11.11, 1.13.11.52
   N-Formylkynurenine -> O2 + L-Tryptophan  (cytosol)